One carbon pool by folate in Lactiplantibacillus plantarum
Subsystem of Lactobacillus plantarum strain M92C (Tjmoutinho/Lactobacillus), a genome-scale metabolic model of Lactiplantibacillus plantarum. It holds 11 reactions and 7 genes.
The model file names no subsystems; reactions are grouped by the subsystem or pathway that their identifiers have in BiGG, VMH, KEGG or MetaCyc, so a group may be only a fragment of its pathway.

1. 5-methyltetrahydrofolate:NADP+ oxidoreductase, EC 1.5.1.20
   NADP + 5-Methyltetrahydrofolate <=> NADPH + H+ + 5-10-Methylenetetrahydrofolate  (cytosol)
   Genes: 1590_._596_._peg_._724

2. 5,10-methylenetetrahydrofolate:NADP+ oxidoreductase, EC 1.5.1.5
   NADP + 5-10-Methylenetetrahydrofolate <=> NADPH + 5-10-Methenyltetrahydrofolate  (cytosol)
   Genes: 1590_._596_._peg_._689 and 1590_._596_._peg_._689

3. 5,10-Methenyltetrahydrofolate 5-hydrolase(decyclizing), EC 3.5.4.9
   H2O + 5-10-Methenyltetrahydrofolate <=> H+ + 10-Formyltetrahydrofolate  (cytosol)
   Genes: 1590_._596_._peg_._699 or (1590_._596_._peg_._689 and 1590_._596_._peg_._689)

4. Formate:tetrahydrofolate ligase (ADP-forming), EC 6.3.4.3
   ATP + Formate + Tetrahydrofolate <=> ADP + Phosphate + 10-Formyltetrahydrofolate  (cytosol)
   Genes: 1590_._596_._peg_._699

5. rxn03005, EC 2.1.2.2
   2 H+ + Tetrahydrofolate + N-Formyl-GAR <=> H2O + 5-10-Methenyltetrahydrofolate + GAR  (cytosol)
   Genes: 1590_._596_._peg_._2980

6. S-Aminomethyldihydrolipoylprotein:(6S)-tetrahydrofolate aminomethyltransferase (ammonia-forming), EC 2.1.2.10
   H2O + 5-10-Methenyltetrahydrofolate <=> H+ + 5-Formyltetrahydrofolate  (cytosol)
   Genes: 1590_._596_._peg_._2980

7. 5-Formyltetrahydrofolate:L-glutamate N-formiminotransferase, EC 2.1.2.5
   L-Glutamate + 5-Formyltetrahydrofolate <=> H+ + Tetrahydrofolate + N-Formyl-L-glutamate  (cytosol)
   Genes: 1590_._596_._peg_._2671

8. 5,6,7,8-Tetrahydrofolate:NADP+ oxidoreductase, EC 1.5.1.3
   NADP + Tetrahydrofolate <=> NADPH + H+ + Dihydrofolate  (cytosol)
   Genes: 1590_._596_._peg_._3026

9. Dihydrofolate:NADP+ oxidoreductase, EC 1.5.1.3
   NADP + Dihydrofolate <=> NADPH + H+ + Folate  (cytosol)
   Genes: 1590_._596_._peg_._3026

10. 5-Formyltetrahydrofolate cyclo-ligase (ADP-forming), EC 6.3.3.2
   ATP + 5-Formyltetrahydrofolate => ADP + Phosphate + 5-10-Methenyltetrahydrofolate  (cytosol)
   Genes: 1590_._596_._peg_._26

11. 5-methyltetrahydrofolate:NAD+ oxidoreductase, EC 1.5.1.20
   NAD + 5-Methyltetrahydrofolate <=> NADH + H+ + 5-10-Methylenetetrahydrofolate  (cytosol)
   Genes: 1590_._596_._peg_._724

Genes: 1590_._596_._peg_._724, 1590_._596_._peg_._689, 1590_._596_._peg_._2671, 1590_._596_._peg_._699, 1590_._596_._peg_._26, 1590_._596_._peg_._2980, 1590_._596_._peg_._3026